P3_E10 (Mvgnu/glyclact): Reactions with no subsystem
Organism: an organism or community that the file does not name
30 reactions and 22 genes.

- NADH + Phenylacetaldehyde <=> NAD+ + Phenylethyl alcohol in the cytosol. Aryl alcohol dehydrogenase, encoded by CIOKGNMK_02876.
- Decanoyl-CoA (n-C10:0CoA) + NAD+ => Trans-Dec-2-enoyl-CoA + H+ + NADH in the cytosol. Acyl-CoA dehydrogenase (decanoyl-CoA) (EC 1.3.99.3), encoded by CIOKGNMK_02769. MetaNetX MNXR95311.
- Dodecanoyl-CoA (n-C12:0CoA) + NAD+ => Trans-Dodec-2-enoyl-CoA + H+ + NADH in the cytosol. Acyl-CoA dehydrogenase (dodecanoyl-CoA), encoded by CIOKGNMK_02769. Rhea 45408, 45409; MetaNetX MNXR95313.
- 3'-Phosphoadenylylselenate + Reduced thioredoxin => 2 H+ + Adenosine 3',5'-bisphosphate + Selenite + Oxidized thioredoxin in the cytosol. Phosphoadenylyl selenate reductase  thioredoxin, encoded by CIOKGNMK_03846.
- AMP + H2O => IMP + Ammonia in the cytosol. AMP deaminase, encoded by CIOKGNMK_04289.
- 2 Hydrogen peroxide => 2 H2O + O2 in the periplasm. Catalase  periplasm, encoded by CIOKGNMK_00882.
- Cytosine + H2O => Ammonia + Uracil in the cytosol. Cytosine deaminase, encoded by CIOKGNMK_00332.
- Cyanate + 2 H+ + Bicarbonate => 2 CO2 + Ammonia in the cytosol. Cyanate aminohydrolase, no gene assigned.
- Dihydromonapterin + H+ + NADH => NAD+ + Tetrahydromonapterin in the cytosol. Dihydromonapterin reductase, encoded by CIOKGNMK_00057.
- 1,4-Dihydroxy-2-naphthoate + NAD+ + All-trans-Octaprenyl diphosphate => 2-Demethylmenaquinone 8 + CO2 + NADH + Diphosphate in the cytosol. 1 4 dihydroxy 2 naphthoate octaprenyltransferase, no gene assigned.
- Flavodoxin (oxidized) - obsolete + H+ + NADPH => Flavodoxin (reduced) - obsolete + NADP+ in the cytosol. Flavodoxin reductase (NADPH) (EC 1.19.1.1), encoded by (CIOKGNMK_03513 and CIOKGNMK_04198) or (CIOKGNMK_03513 and CIOKGNMK_04779). KEGG R11485; MetaNetX MNXR99598.
- Fumarate + H+ + NADH => NAD+ + Succinate in the cytosol. Fumarate reductase NADH, encoded by CIOKGNMK_03602.
- Glycine + H2O + O2 => Glyoxylate + Hydrogen peroxide + H+ + Ammonia in the cytosol. Glycine oxidase, encoded by CIOKGNMK_00038.
- Glutaredoxin (oxidized) + 2 Reduced glutathione => Glutaredoxin (reduced) + Oxidized glutathione in the cytosol. Glutaredoxin reductase (EC 1.8.4.2), encoded by CIOKGNMK_01278 or CIOKGNMK_01453 or CIOKGNMK_03335 or CIOKGNMK_03528 or CIOKGNMK_04864. MetaNetX MNXR100431.
- 2-Hydroxyphenylacetate + H+ + NADH + O2 => H2O + Homogentisate + NAD+ in the cytosol. 2--hydroxyphenylacetate hydroxylase, no gene assigned.
- Hydrogen peroxide + H+ + NADH => 2 H2O + NAD+ in the cytosol. NADH peroxidase (EC 1.11.1.1), encoded by CIOKGNMK_01718 and CIOKGNMK_01719. Rhea 18509, 18510; KEGG R00090; MetaNetX MNXR101879.
- 6 Reduced ferredoxin + 7 H+ + Nitrite => 6 Oxidized ferredoxin + 2 H2O + Ammonia in the cytosol. Ferredoxin-Nitrite Reductase, no gene assigned.
- H+ + NADH + O2 => Hydrogen peroxide + NAD+ in the cytosol. NADH oxidase (EC 1.6.3.1, 1.6.3.3), encoded by CIOKGNMK_04356. Rhea 11264, 11265; KEGG R07171; MetaNetX MNXR102010.
- H2O + Phosphonate => Hydrogen + Phosphate in the periplasm. Phosphonate hydrogenase (periplasm), encoded by CIOKGNMK_03117. Rhea 29451, 29452; MetaNetX MNXR103149.
- 4-Methyl-2-oxopentanoate + L-Tyrosine <=> 3-(4-Hydroxyphenyl)pyruvate + L-Leucine in the cytosol. Aromatic amino acid aminotransferase tyrosine, encoded by CIOKGNMK_02455.
- (S)-3-Methyl-2-oxopentanoate + L-Tyrosine <=> 3-(4-Hydroxyphenyl)pyruvate + L-Isoleucine in the cytosol. Aromatic amino acid aminotransferase tyrosine, encoded by CIOKGNMK_02455.
- Phenylpyruvate + L-Tyrosine <=> 3-(4-Hydroxyphenyl)pyruvate + L-Phenylalanine in the cytosol. Aromatic amino acid aminotransferase tyrosine, encoded by CIOKGNMK_02455.
- Indolepyruvate + L-Tyrosine <=> 3-(4-Hydroxyphenyl)pyruvate + L-Tryptophan in the cytosol. Aromatic amino acid aminotransferase tyrosine, encoded by CIOKGNMK_02455.
- Indolepyruvate + L-Phenylalanine <=> Phenylpyruvate + L-Tryptophan in the cytosol. Aromatic amino acid aminotransferase phenylalanine, encoded by CIOKGNMK_02455.
- 4-Methyl-2-oxopentanoate + L-Phenylalanine <=> L-Leucine + Phenylpyruvate in the cytosol. Aromatic amino acid aminotransferase phenylalanine, encoded by CIOKGNMK_02455.
- 4-Methyl-2-oxopentanoate + L-Tryptophan <=> Indolepyruvate + L-Leucine in the cytosol. Aromatic amino acid aminotransferase tryptophan, encoded by CIOKGNMK_02455.
- (S)-3-Methyl-2-oxopentanoate + L-Tryptophan <=> L-Isoleucine + Indolepyruvate in the cytosol. Aromatic amino acid aminotransferase tryptophan, encoded by CIOKGNMK_02455.
- (S)-3-Methyl-2-oxopentanoate + L-Phenylalanine <=> L-Isoleucine + Phenylpyruvate in the cytosol. Aromatic amino acid aminotransferase phenylalanine, encoded by CIOKGNMK_02455.
- 0.000223 10-Formyltetrahydrofolate + 0.513689 L-Alanine + 0.000223 S-Adenosyl-L-methionine + 0.295792 L-Arginine + 0.241055 L-Asparagine + 0.241055 L-Aspartate + 54.1248 ATP + 0.005205 Calcium + 0.005205 Chloride + 0.000576 CoA + 0.0001 Co2+ + 0.133508 CTP + 0.000709 Copper + 0.09158 L-Cysteine + 0.026166 DATP + 0.027017 DCTP + 0.027017 DGTP + 0.026166 DTTP + 0.000223 FAD + 0.006715 Fe2+ + 0.007808 Iron (Fe3+) + 0.26316 L-Glutamine + 0.26316 L-Glutamate + 0.612638 Glycine + 0.215096 GTP + 48.6015 H2O + 0.094738 L-Histidine + 0.290529 L-Isoleucine + 0.195193 Potassium + 0.450531 L-Leucine + 0.343161 L-Lysine + 0.153686 L-Methionine + 0.008675 Magnesium + 0.000223 5,10-Methylenetetrahydrofolate + 0.000691 Manganese + 0.0001 Menaquinol 8 + 0.001831 NAD+ + 0.000447 NADP+ + 0.185265 L-Phenylalanine + 0.221055 L-Proline + 0.000223 Pyridoxal 5'-phosphate + 0.000223 Riboflavin C17H20N4O6 + 0.215792 L-Serine + 0.004338 Sulfate + 0.000223 5,6,7,8-Tetrahydrofolate + 0.000223 Thiamine diphosphate + 0.253687 L-Threonine + 0.056843 L-Tryptophan + 0.137896 L-Tyrosine + 0.1 Undecaprenyl-diphospho-N-acetylmuramoyl-(N-acetylglucosamine)-L-ala-D-glu-meso-2,6-diaminopimeloyl-D-ala-D-ala + 0.144104 UTP + 0.423162 L-Valine + 0.000341 Zinc => 53.95 ADP + 53.95 H+ + 53.9457 Phosphate + 0.773903 Diphosphate in the cytosol. Biomass reaction, no gene assigned.
- O2 + L-Phenylalanine => CO2 + H2O + 2 Phenylacetamide in the cytosol. L-phenylalanine oxidoreductase (decarboxylating), no gene assigned.